One subsystem of 4B03 (sirno/niche_expansion_data), a genome-scale metabolic model of an organism or community that the file does not name: 5 reactions and 2 genes.
The model file names no subsystems; reactions are grouped by the subsystem or pathway that their identifiers have in BiGG, VMH, KEGG or MetaCyc, so a group may be only a fragment of its pathway.

1. Aldehyde dehydrogenase  propanal  NAD
   H2O + NAD+ + Propanal -> 2 H+ + NADH + Propionate (n-C3:0)  (cytosol)
   Genes: SEED_fig_6666666_336698_peg_437

2. FORAMD, EC 3.5.1.49
   H2O + Formamide -> Formate + Ammonium  (cytosol)

3. Glyoxalate carboligase, EC 4.1.1.47
   2 Glyoxylate + H+ -> CO2 + 2 Hydroxy 3 oxopropanoate  (cytosol)

4. 2 hydroxy 3 oxopropionate reductase  NAD, EC 1.1.1, 1.1.1.60
   (R)-Glycerate + NAD+ <-> H+ + NADH + 2 Hydroxy 3 oxopropanoate  (cytosol)
   Genes: SEED_fig_6666666_336698_peg_2591

5. Inositol catabolic reactions  lumped
   ATP + 2-Inosose -> ADP + Dihydroxyacetone phosphate + 2 H+ + Malonate semialdehyde  (cytosol)

Subsystem: Carbohydrates and related molecules